A KEGG organism pathway
Organism: Dehalobacter sp. DCA (Prokaryotes > Bacteria > Clostridia > Dehalobacter)
Derived from the reference map by orthology, which does not show that the pathway is active here.

[Reaction sequence 1]
Step 1: Pyruvate => (S)-2-Acetolactate. (S)-2-Acetolactate + CO2 <=> 2 Pyruvate (R00226, EC 2.2.1.6). Catalysed by acetolactate synthase I/II/III large subunit: DHBDCA_p846, DHBDCA_p906, DHBDCA_p1556; acetolactate synthase I/III small subunit: DHBDCA_p845, DHBDCA_p905.
Step 2: (S)-2-Acetolactate <=> 3-Hydroxy-3-methyl-2-oxobutanoic acid (R05071, EC 1.1.1.86). Catalysed by ketol-acid reductoisomerase: DHBDCA_p904.
Step 3: 3-Hydroxy-3-methyl-2-oxobutanoic acid <=> (R)-2,3-Dihydroxy-3-methylbutanoate. (R)-2,3-Dihydroxy-3-methylbutanoate + NADP+ <=> 3-Hydroxy-3-methyl-2-oxobutanoic acid + NADPH + H+ (R04440, EC 1.1.1.86). Catalysed by ketol-acid reductoisomerase: DHBDCA_p904.
Alternative to steps 2-3: (S)-2-Acetolactate => (R)-2,3-Dihydroxy-3-methylbutanoate. (R)-2,3-Dihydroxy-3-methylbutanoate + NADP+ <=> (S)-2-Acetolactate + NADPH + H+ (R04439, EC 1.1.1.86). Catalysed by ketol-acid reductoisomerase: DHBDCA_p904.
Step 4: (R)-2,3-Dihydroxy-3-methylbutanoate => 3-Methyl-2-oxobutanoic acid. (R)-2,3-Dihydroxy-3-methylbutanoate <=> 3-Methyl-2-oxobutanoic acid + H2O (R04441, EC 4.2.1.9). Catalysed by dihydroxy-acid dehydratase: DHBDCA_p907.
Step 5: 3-Methyl-2-oxobutanoic acid => L-Valine. L-Valine + 2-Oxoglutarate <=> 3-Methyl-2-oxobutanoic acid + L-Glutamate (R01214, EC 2.6.1.42). Catalysed by branched-chain amino acid aminotransferase: DHBDCA_p908.
Step 6: New starting compound: 2-Oxobutanoate => (S)-2-Aceto-2-hydroxybutanoate. Pyruvate + 2-Oxobutanoate <=> (S)-2-Aceto-2-hydroxybutanoate + CO2 (R08648, EC 2.2.1.6). Catalysed by acetolactate synthase I/II/III large subunit: DHBDCA_p846, DHBDCA_p906, DHBDCA_p1556; acetolactate synthase I/III small subunit: DHBDCA_p845, DHBDCA_p905.
Step 7: (S)-2-Aceto-2-hydroxybutanoate <=> (R)-3-Hydroxy-3-methyl-2-oxopentanoate (R05069, EC 1.1.1.86). Catalysed by ketol-acid reductoisomerase: DHBDCA_p904.
Step 8: (R)-3-Hydroxy-3-methyl-2-oxopentanoate <=> (R)-2,3-Dihydroxy-3-methylpentanoate. (R)-2,3-Dihydroxy-3-methylpentanoate + NADP+ <=> (R)-3-Hydroxy-3-methyl-2-oxopentanoate + NADPH + H+ (R05068, EC 1.1.1.86). Catalysed by ketol-acid reductoisomerase: DHBDCA_p904.
Step 9: (R)-2,3-Dihydroxy-3-methylpentanoate => (S)-3-Methyl-2-oxopentanoic acid. (R)-2,3-Dihydroxy-3-methylpentanoate <=> (S)-3-Methyl-2-oxopentanoic acid + H2O (R05070, EC 4.2.1.9). Catalysed by dihydroxy-acid dehydratase: DHBDCA_p907.
Step 10: (S)-3-Methyl-2-oxopentanoic acid => L-Isoleucine. L-Isoleucine + 2-Oxoglutarate <=> (S)-3-Methyl-2-oxopentanoic acid + L-Glutamate (R02199, EC 2.6.1.42). Catalysed by branched-chain amino acid aminotransferase: DHBDCA_p908.

[Reaction sequence 2]
Step 1: 3-Methyl-2-oxobutanoic acid + Acetyl-CoA => alpha-Isopropylmalate. alpha-Isopropylmalate + CoA <=> Acetyl-CoA + 3-Methyl-2-oxobutanoic acid + H2O (R01213, EC 2.3.3.13). Catalysed by 2-isopropylmalate synthase: DHBDCA_p1996, leuA (DHBDCA_p903), DHBDCA_p1729, DHBDCA_p2608.
Step 2: alpha-Isopropylmalate <=> (2R,3S)-3-Isopropylmalate. alpha-Isopropylmalate <=> 2-Isopropylmaleate + H2O (R03968, EC 4.2.1.33). Catalysed by 3-isopropylmalate/(R)-2-methylmalate dehydratase large subunit: leuC (DHBDCA_p902); 3-isopropylmalate/(R)-2-methylmalate dehydratase small subunit: leuD (DHBDCA_p901). Then: (2R,3S)-3-Isopropylmalate <=> 2-Isopropylmaleate + H2O (R04001, EC 4.2.1.33). Catalysed by 3-isopropylmalate/(R)-2-methylmalate dehydratase large subunit: leuC; 3-isopropylmalate/(R)-2-methylmalate dehydratase small subunit: leuD.
Step 3: (2R,3S)-3-Isopropylmalate => 4-Methyl-2-oxopentanoate. (2R,3S)-3-Isopropylmalate + NAD+ <=> (2S)-2-Isopropyl-3-oxosuccinate + NADH + H+ (R04426, EC 1.1.1.85). Catalysed by 3-isopropylmalate dehydrogenase: leuB (DHBDCA_p900). Then: 4-Methyl-2-oxopentanoate + CO2 <=> (2S)-2-Isopropyl-3-oxosuccinate (R01652). Non-enzymatic.

[Reaction sequence 3 (genes listed for only part of it)]
Step 1: Pyruvate => (R)-2-Methylmalate. Reaction R07399. No gene is listed for this step.
Step 2: (R)-2-Methylmalate => 2-Methylmaleate. (R)-2-Methylmalate <=> 2-Methylmaleate + H2O (R03896, EC 4.2.1.35). Catalysed by 3-isopropylmalate/(R)-2-methylmalate dehydratase large subunit: leuC; 3-isopropylmalate/(R)-2-methylmalate dehydratase small subunit: leuD.
Step 3: 2-Methylmaleate => D-erythro-3-Methylmalate. 2-Methylmaleate + H2O <=> D-erythro-3-Methylmalate (R03898, EC 4.2.1.35). Catalysed by 3-isopropylmalate/(R)-2-methylmalate dehydratase large subunit: leuC; 3-isopropylmalate/(R)-2-methylmalate dehydratase small subunit: leuD.
Step 4: D-erythro-3-Methylmalate => 2-Oxobutanoate. 2-Oxobutanoate + CO2 + NADH + H+ <=> D-erythro-3-Methylmalate + NAD+ (R00994, EC 1.1.1.85). Catalysed by 3-isopropylmalate dehydrogenase: leuB.

[Further reactions]
L-Leucine <=> 4-Methyl-2-oxopentanoate. L-Leucine + 2-Oxoglutarate <=> 4-Methyl-2-oxopentanoate + L-Glutamate (R01090, EC 2.6.1.42). Catalysed by branched-chain amino acid aminotransferase: DHBDCA_p908.

This pathway is Valine, leucine and isoleucine biosynthesis - Dehalobacter sp. DCA.
KEGG pathway ded00290
Class: Metabolism > Amino acid metabolism

[Modules complete in this genome]
Valine/isoleucine biosynthesis, pyruvate => valine / 2-oxobutanoate => isoleucine (M00019)
Leucine biosynthesis, 2-oxoisovalerate => 2-oxoisocaproate (M00432)
